Exchange and demand reactions in Levilactobacillus zymae
Subsystem of Lactobacillus zymae strain ACA-DC 3411 (Tjmoutinho/Lactobacillus), a genome-scale metabolic model of Levilactobacillus zymae. It holds 103 reactions.

Boundary reactions, extracellular, both ways: L-methionine R-oxide; Pb; Glycine; H+; L-alanylglycine; ala-L-Thr-L; ala-L-glu-L; Salicin; Cd2+; GLUM; D-Fructose; H2O; Cu2+; L-Arabinose; D-Mannitol; Cys-Gly; GLCN; NH3; Ni2+; Fe2+; Maltose; Nicotinamide ribonucleotide; Glycerol; Gly-Met; Phosphate; L-Methionine; Choline sulfate; Zn2+; Choline; ala-L-asp-L; D-Glucose; Sucrose; Dulcose; Gly-Phe; D-Serine; L-Serine; Xylose; D-Methionine; L-Aspartate; N-Acetyl-D-glucosamine; Butyro-betaine; Gly-Cys; Ursin; XAN; Gly-Gln; Allantoin; Riboflavin; Sorbitol; D-Alanine; Galactose; Cytosine; Mg; L-Malate; Na+; D-Mannose; Thiamin; L-Lysine; BET; Gly-Tyr; fe3; Mn2+; Co2+; ARSENOBETAINE; L-Methionine S-oxide; 2-Oxoglutarate; Hg2+; Ala-Leu; gly-asp-L; Citrate; Succinate; TRHL; L-Glutamate; HYXN; crotonobetaine; gly-pro-L; Gly-Leu; O2; gly-glu-L; Ala-Gln; Uracil; L-Glutamine; met-L-ala-L; gly-asn-L; K+; Ala-His; CELB; CO2; 4-Hydroxybenzoate; Heme; Menaquinone 7; L-Isoleucine; L-Arginine; ocdca; L-Tryptophan; Ca2+; L-Valine; Putrescine; Cl-; Folate; Spermidine; PAN; Sulfate.
Boundary reactions, cytosol, both ways: Biomass.